One subsystem of Model Exported from COBRA Toolbox (emilpaulitz/PCM), a genome-scale metabolic model of an organism or community that the file does not name: 10 reactions and 7 genes.

reaction | equation | compartment | EC | gene rule | PMID
AGN dehydratase | H+, proton + Arogenate + 1.70005 prot_G00275 => H2O, water + CO2, carbon dioxide + Phenylalanine | chloroplast | 4.2.1.91 | ATws_4_1G17180 | -
AGN dehydratase | H+, proton + Arogenate + 1.751 prot_G00493 => H2O, water + CO2, carbon dioxide + Phenylalanine | chloroplast | 4.2.1.91 | ATws_4_2G26950 | -
AGN dehydratase | H+, proton + Arogenate + 1.6036 prot_G00806 => H2O, water + CO2, carbon dioxide + Phenylalanine | chloroplast | 4.2.1.91 | ATws_4_3G16930 | -
AGN dehydratase | H+, proton + Arogenate + 1.74148 prot_G01401 => H2O, water + CO2, carbon dioxide + Phenylalanine | chloroplast | 4.2.1.91 | ATws_4_5G29310 | -
Chorismate pyruvatemutase | Chorismate + 2.43541e-05 prot_G00808 => Prephenate | chloroplast | 5.4.99.5 | ATws_4_3G37830 | -
Chorismate pyruvatemutase (reversible) | Prephenate + 9.46846e-05 prot_G00808 => Chorismate | chloroplast | 5.4.99.5 | ATws_4_3G37830 | -
L-arogenate:2-oxoglutarate aminotransferase (reversible) | Aspartate + Prephenate + 0.217949 prot_Q9SIE1 => Oxaloacetate + Arogenate | chloroplast | 2.6.1.57, 2.6.1.78 | At2g22250 | -
L-arogenate:2-oxoglutarate aminotransferase | Oxaloacetate + Arogenate + 0.0283333 prot_Q9SIE1 => Aspartate + Prephenate | chloroplast | 2.6.1.57, 2.6.1.78 | At2g22250 | -
L-arogenate:2-oxoglutarate aminotransferase (reversible) | Glutamate + Prephenate + 0.196343 prot_G00508 => alpha-Ketoglutarate, 2-Oxoglutarate + Arogenate | chloroplast | 2.6.1.79 | ATws_4_2G21940 | -
L-arogenate:2-oxoglutarate aminotransferase | alpha-Ketoglutarate, 2-Oxoglutarate + Arogenate + 0.0589028 prot_G00508 => Glutamate + Prephenate | chloroplast | 2.6.1.79 | ATws_4_2G21940 | -

Genes: ATws_4_1G17180, ATws_4_2G26950, ATws_4_3G16930, ATws_4_5G29310, ATws_4_3G37830, At2g22250, ATws_4_2G21940

Subsystem: MetaCyc:L-phenylalanine biosynthesis II